Glycerophospholipid metabolism in Clostridioides difficile QCD 97b34 (part 2 of 2)
Subsystem of AGORA2 Clostridioides difficile QCD 97b34, a genome-scale metabolic model of Clostridioides difficile QCD 97b34, version 2.01. It holds 175 reactions and 54 genes.

reaction | equation | compartment | EC | gene rule | PMID
isopentadecanoyl-glycerol-3-phosphate O-acyltransferase | Glycerol 3-phosphate + H+ + fa3coa,Iso-C15:0 CoA Isopentadecanoyl-CoA => 1-isopentadecanoyl-sn-glycerol 3-phosphate (13-methyl-tetradecanoyl, iso-C15) + CoA | cytosol | 2.3.1.15 | plsY [WP_003426957.1] or (QAD_RS0213435 and QAD_RS0205860) | -
isopentadecanoyl-1-acylglycerol-3-phosphate O-acyltransferase | 1-isopentadecanoyl-sn-glycerol 3-phosphate (13-methyl-tetradecanoyl, iso-C15) + fa3coa,Iso-C15:0 CoA Isopentadecanoyl-CoA => CoA + H+ + 1,2-diisopentadecanoyl-sn-glycerol 3-phosphate (13-methyl-tetradecanoyl, iso-C15) | cytosol | 2.3.1.51 | WP_009889659.1 or KNZ77_RS08985 [WP_003439452.1] or QAD_RS0209070 or QAD_RS0209560 | -
isopentadecanoyl-phosphatidate cytidylyltransferase | CTP + H+ + 1,2-diisopentadecanoyl-sn-glycerol 3-phosphate (13-methyl-tetradecanoyl, iso-C15) => CDP-1,2-diisopentadecanoylglycerol (13-methyl-tetradecanoyl, iso-C15) + Diphosphate | cytosol | 2.7.7.41 | QAD_RS0210965 or KNZ77_RS10455 [WP_003434000.1] | -
isopentadecanoyl-CDPdiacylglycerolsn-glycerol-3-phosphate 3-phosphatidyltransferase | CDP-1,2-diisopentadecanoylglycerol (13-methyl-tetradecanoyl, iso-C15) + Glycerol 3-phosphate => CMP + H+ + Phosphatidylglycerophosphate (13-methyltetradecanoyl, iso-C15) | cytosol | 2.7.8.5 | WP_009889106.1 or QAD_RS0206640 | -
isopentadecanoyl-Phosphatidylglycerophosphate phosphohydrolase | H2O + Phosphatidylglycerophosphate (13-methyltetradecanoyl, iso-C15) => Phosphatidylglycerol (13-methyltetradecanoyl, iso-C15) + phosphate | cytosol | 3.1.3.27 | QAD_RS0213730 | -
isohexadecanoyl-glycerol-3-phosphate O-acyltransferase | Glycerol 3-phosphate + H+ + fa6coa,Iso-C16:0 CoA Isohexadecanoyl-CoA => 1-isohexadecanoyl-sn-glycerol 3-phosphate (14-methyl-pentadecanoyl, iso-C16) + CoA | cytosol | 2.3.1.15 | plsY [WP_003426957.1] or (QAD_RS0205860 and QAD_RS0213435) | -
isohexadecanoyl-1-acylglycerol-3-phosphate O-acyltransferase | 1-isohexadecanoyl-sn-glycerol 3-phosphate (14-methyl-pentadecanoyl, iso-C16) + fa6coa,Iso-C16:0 CoA Isohexadecanoyl-CoA => CoA + H+ + 1,2-diisohexadecanoyl-sn-glycerol 3-phosphate (14-methyl-pentadecanoyl, iso-C16) | cytosol | 2.3.1.51 | WP_009889659.1 or KNZ77_RS08985 [WP_003439452.1] or QAD_RS0209070 or QAD_RS0209560 | -
isohexadecanoyl-phosphatidate cytidylyltransferase | CTP + H+ + 1,2-diisohexadecanoyl-sn-glycerol 3-phosphate (14-methyl-pentadecanoyl, iso-C16) => CDP-1,2-diisohexadecanoylglycerol (14-methyl-pentadecanoyl, iso-C16) + Diphosphate | cytosol | 2.7.7.41 | KNZ77_RS10455 [WP_003434000.1] or QAD_RS0210965 | -
isohexadecanoyl-CDPdiacylglycerolsn-glycerol-3-phosphate 3-phosphatidyltransferase | CDP-1,2-diisohexadecanoylglycerol (14-methyl-pentadecanoyl, iso-C16) + Glycerol 3-phosphate => CMP + H+ + Phosphatidylglycerophosphate (14-methylpentadecanoyl, iso-C16) | cytosol | 2.7.8.5 | WP_009889106.1 or QAD_RS0206640 | -
isohexadecanoyl-Phosphatidylglycerophosphate phosphohydrolase | H2O + Phosphatidylglycerophosphate (14-methylpentadecanoyl, iso-C16) => Phosphatidylglycerol (14-methylpentadecanoyl, iso-C16) + phosphate | cytosol | 3.1.3.27 | QAD_RS0213730 | -
isoheptadecanoyl-glycerol-3-phosphate O-acyltransferase | Glycerol 3-phosphate + fa11coa, Iso-C17:0 CoA Isoheptadecanoyl-CoA => 1-isoheptadecanoyl-sn-glycerol 3-phosphate (15-methyl-hexadecanoyl, iso-C17) + CoA | cytosol | 2.3.1.15 | plsY [WP_003426957.1] or (QAD_RS0205860 and QAD_RS0213435) | -
isoheptadecanoyl-1-acylglycerol-3-phosphate O-acyltransferase | 1-isoheptadecanoyl-sn-glycerol 3-phosphate (15-methyl-hexadecanoyl, iso-C17) + fa11coa, Iso-C17:0 CoA Isoheptadecanoyl-CoA => CoA + 1,2-diisoheptadecanoyl-sn-glycerol 3-phosphate (15-methyl-hexadecanoyl, iso-C17) | cytosol | 2.3.1.51 | WP_009889659.1 or KNZ77_RS08985 [WP_003439452.1] or QAD_RS0209070 or QAD_RS0209560 | -
isoheptadecanoyl-phosphatidate cytidylyltransferase | CTP + H+ + 1,2-diisoheptadecanoyl-sn-glycerol 3-phosphate (15-methyl-hexadecanoyl, iso-C17) => CDP-1,2-diisoheptadecanoylglycerol (15-methyl-hexadecanoyl, iso-C17) + Diphosphate | cytosol | 2.7.7.41 | QAD_RS0210965 or KNZ77_RS10455 [WP_003434000.1] | -
isoheptadecanoyl-CDPdiacylglycerolsn-glycerol-3-phosphate 3-phosphatidyltransferase | CDP-1,2-diisoheptadecanoylglycerol (15-methyl-hexadecanoyl, iso-C17) + Glycerol 3-phosphate => CMP + H+ + Phosphatidylglycerophosphate (15-methyl-hexadecanoyl, iso-C17) | cytosol | 2.7.8.5 | QAD_RS0206640 or WP_009889106.1 | -
isoheptadecanoyl-Phosphatidylglycerophosphate phosphohydrolase | H2O + Phosphatidylglycerophosphate (15-methyl-hexadecanoyl, iso-C17) => Phosphatidylglycerol (15-methyl-hexadecanoyl, iso-C17) + phosphate | cytosol | 3.1.3.27 | QAD_RS0213730 | -
isoheptadecanoyl-CDPdiacylglycerol-serine O-phosphatidyltransferase | CDP-1,2-diisoheptadecanoylglycerol (15-methyl-hexadecanoyl, iso-C17) + L-serine => CMP + H+ + Phosphatidylserine (15-methyl-hexadecanoyl, iso-C17) | cytosol | 2.7.8.8 | - | -
isoheptadecanoyl-phosphatidylserine decarboxylase | H+ + Phosphatidylserine (15-methyl-hexadecanoyl, iso-C17) => CO2 + Phosphatidylethanolamine (15-methyl-hexadecanoyl, iso-C17) | cytosol | 4.1.1.65 | - | -
glycerol-3-phosphate cytidylyltransferase | CTP + Glycerol 3-phosphate + H+ => CDPglycerol + Diphosphate | cytosol | 2.7.7.39 | - | -
Glycerol-3-Phosphate Dehydrogenase (NAD) | Glycerol 3-phosphate + NAD+ <=> Dihydroxyacetone phosphate + H+ + NADH | cytosol | 1.1.1.94 | QAD_RS0213430 or QAD_RS0213430 | -
Acyl-CoA:glycerone-phosphate O-acyltransferase | Acyl coenzyme A + Dihydroxyacetone phosphate <=> 1-acylglycerone 3-phosphate(2-) + CoA + H+ | cytosol | - | QAD_RS0209600 or KNZ77_RS09025 [WP_003439436.1] | -
glycerol-3-phosphate dehydrogenase (NADP) | Glycerol 3-phosphate + NADP+ => Dihydroxyacetone phosphate + H+ + NADPH | cytosol | 1.1.1.94 | QAD_RS0213430 or QAD_RS0213430 | -
glycerol-3-phosphate dehydrogenase (ubiquinone-8) | Glycerol 3-phosphate + Ubiquinone-8 => Dihydroxyacetone phosphate + Ubiquinol-8 | cytosol | 1.1.99.5 | WP_009890854.1 | -
glycerol 3 phosphate dehydrogenase FAD irreversible | FAD + Glycerol 3-phosphate => Dihydroxyacetone phosphate + FADH2 | cytosol | - | WP_009890854.1 | -
anteisopentadecanoyl-UDP-glucosyltransferase (monoglucosyl) | 1,2-Dianteisopentadecanoyl-sn-glycerol + UDPglucose <=> H+ + Monoglucosyl-1,2 dianteisopentadecanoylglycerol + UDP | cytosol | - | QAD_RS0213915 | -
anteisopentadecanoyl-UDP-glucosyltransferase (diglucosyl) | Monoglucosyl-1,2 dianteisopentadecanoylglycerol + UDPglucose <=> Diglucosyl-1,2 dianteisopentadecanoylglycerol + H+ + UDP | cytosol | - | QAD_RS0213915 | -
Choline Phosphate Cytididyltransferase | choline phosphate(1-) + CTP + H+ => CDPcholine + Diphosphate | cytosol | 2.7.7.15 | WP_032508350.1 | -
CDPcholine:1-alkenyl-2-acylglycerol cholinephosphotransferase | 1-Alkenyl-2-acylglycerol + CDPcholine <=> Choline plasmalogen + CMP + H+ | cytosol | - | WP_009894014.1 | -
Choline-Phosphate Cytidylyltransferase | CTP + H+ + N-Trimethyl-2-aminoethylphosphonate => CMP-N-trimethyl-2-aminoethylphosphonate + Diphosphate | cytosol | 2.7.7.15 | WP_032508350.1 | -
diacylglycerol kinase (n-C12:0) | 1,2-Diacyl-sn-glycerol (didodecanoyl, n-C12:0) + ATP => ADP + H+ + 1,2-didodecanoyl-sn-glycerol 3-phosphate | cytosol | 2.7.1.107 | QAD_RS0212470 or KNZ77_RS11990 [WP_003416641.1] | -
diacylglycerol kinase (n-C14:0) | 1,2-Diacyl-sn-glycerol (ditetradecanoyl, n-C14:0) + ATP => ADP + H+ + 1,2-ditetradecanoyl-sn-glycerol 3-phosphate | cytosol | 2.7.1.107 | KNZ77_RS11990 [WP_003416641.1] or QAD_RS0212470 | -
diacylglycerol kinase (n-C14:1) | 1,2-Diacyl-sn-glycerol (ditetradec-7-enoyl, n-C14:1) + ATP => ADP + H+ + 1,2-ditetradec-7-enoyl-sn-glycerol 3-phosphate | cytosol | 2.7.1.107 | KNZ77_RS11990 [WP_003416641.1] or QAD_RS0212470 | -
diacylglycerol kinase (n-C16:0) | 1,2-Diacyl-sn-glycerol (dihexadecanoyl, n-C16:0) + ATP => ADP + H+ + 1,2-dihexadecanoyl-sn-glycerol 3-phosphate | cytosol | 2.7.1.107 | KNZ77_RS11990 [WP_003416641.1] or QAD_RS0212470 | -
diacylglycerol kinase (n-C16:1) | 1,2-Diacyl-sn-glycerol (dihexadec-9-enoyl, n-C16:1) + ATP => ADP + H+ + 1,2-dihexadec-9-enoyl-sn-glycerol 3-phosphate | cytosol | 2.7.1.107 | KNZ77_RS11990 [WP_003416641.1] or QAD_RS0212470 | -
diacylglycerol kinase (n-C18:0) | 1,2-Diacyl-sn-glycerol (dioctadecanoyl, n-C18:0) + ATP => ADP + H+ + 1,2-dioctadecanoyl-sn-glycerol 3-phosphate | cytosol | 2.7.1.107 | QAD_RS0212470 or KNZ77_RS11990 [WP_003416641.1] | -
diacylglycerol kinase (n-C18:1) | 1,2-Diacyl-sn-glycerol (dioctadec-11-enoyl, n-C18:1) + ATP => ADP + H+ + 1,2-dioctadec-11-enoyl-sn-glycerol 3-phosphate | cytosol | 2.7.1.107 | QAD_RS0212470 or KNZ77_RS11990 [WP_003416641.1] | -
Ethanolamine-Phosphate Cytidylyltransferase | (2-Aminoethyl)phosphonate + CTP + H+ => CMP-2-aminoethylphosphonate + Diphosphate | cytosol | 2.7.7.14 | QAD_RS0212890 | -
Glycerophosphodiester Phosphodiesterase (Glycerophosphocholine) | sn-Glycero-3-phosphocholine + H2O => Choline + Glycerol 3-phosphate + H+ | cytosol | 3.1.4.2, 3.1.4.46 | WP_009893217.1 or QAD_RS0207040 or WP_009889194.1 or QAD_RS0208785 | -
Choline dehydrogenase (NADP) | Choline + NADP+ <=> betaine aldehyde + H+ + NADPH | cytosol | - | QAD_RS0215060 or WP_009888114.1 or WP_003440005.1 or QAD_RS0211935 or QAD_RS0215575 or QAD_RS0214855 or WP_009893327.1 or QAD_RS0202290 | -
anteisoheptadecanoyl-Diacylglycerol kinase | 1,2-Dianteisoheptadecanoyl-sn-glycerol + ATP => ADP + H+ + 1,2-dianteisoheptadecanoyl-sn-glycerol 3-phosphate (14-methyl-hexadecanoyl, anteiso-C17) | cytosol | 2.7.1.107 | KNZ77_RS11990 [WP_003416641.1] or QAD_RS0212470 | -
anteisopentadecanoyl-Diacylglycerol kinase | 1,2-Dianteisopentadecanoyl-sn-glycerol + ATP => ADP + H+ + 1,2-dianteisopentadecanoyl-sn-glycerol 3-phosphate (12-methyl-tetradecanoyl, anteiso-C15) | cytosol | 2.7.1.107 | KNZ77_RS11990 [WP_003416641.1] or QAD_RS0212470 | -
isoheptadecanoyl-Diacylglycerol kinase | 1,2-Diisoheptadecanoyl-sn-glycerol + ATP => ADP + H+ + 1,2-diisoheptadecanoyl-sn-glycerol 3-phosphate (15-methyl-hexadecanoyl, iso-C17) | cytosol | 2.7.1.107 | QAD_RS0212470 or KNZ77_RS11990 [WP_003416641.1] | -
isohexadecanoyl-Diacylglycerol kinase | 1,2-Diisohexadecanoyl-sn-glycerol + ATP => ADP + H+ + 1,2-diisohexadecanoyl-sn-glycerol 3-phosphate (14-methyl-pentadecanoyl, iso-C16) | cytosol | 2.7.1.107 | KNZ77_RS11990 [WP_003416641.1] or QAD_RS0212470 | -
isopentadecanoyl-Diacylglycerol kinase | 1,2-Diisopentadecanoyl-sn-glycerol + ATP => ADP + H+ + 1,2-diisopentadecanoyl-sn-glycerol 3-phosphate (13-methyl-tetradecanoyl, iso-C15) | cytosol | 2.7.1.107 | KNZ77_RS11990 [WP_003416641.1] or QAD_RS0212470 | -
isotetradecanoyl-Diacylglycerol kinase | 1,2-Diisotetradecanoyl-sn-glycerol + ATP => ADP + H+ + 1,2-diisotetradecanoyl-sn-glycerol 3-phosphate (12-methyl-tridecanoyl, iso-C14) | cytosol | 2.7.1.107 | KNZ77_RS11990 [WP_003416641.1] or QAD_RS0212470 | -
Lysolecithin 2,3-acylmutase | 2-Acyl-Sn-Glycero-3-Phosphocholine <=> lysophosphatidylcholine | cytosol | - | WP_009887954.1 or QAD_RS0201145 | -
Lysophospholipase L1 (2-acylglycerophosphoethanolamine, n-C12:0) | 1-Acyl-sn-glycero-3-phosphoethanolamine (n-C12:0) + H2O => laurate + sn-Glycero-3-phosphoethanolamine + H+ | cytosol | 3.1.1.5 | WP_009900330.1 or WP_009889231.1 or QAD_RS02000000218945 or QAD_RS02000000219175 | -
Glycerophosphodiester phosphodiesterase (Glycerophosphoethanolamine) | sn-Glycero-3-phosphoethanolamine + H2O => Ethanolamine + Glycerol 3-phosphate + H+ | cytosol | 3.1.4.46 | QAD_RS0207040 or WP_009893217.1 or QAD_RS0208785 or WP_009889194.1 | -
Lysophospholipase L1 (2-acylglycerophosphoethanolamine, n-C14:0) | 1-Acyl-sn-glycero-3-phosphoethanolamine (n-C14:0) + H2O => sn-Glycero-3-phosphoethanolamine + H+ + tetradecanoate (n-C14:0) | cytosol | 3.1.1.5 | WP_009900330.1 or QAD_RS02000000219175 or WP_009889231.1 or QAD_RS02000000218945 | -
Lysophospholipase L1 (2-acylglycerophosphoethanolamine, n-C14:1) | 1-Acyl-sn-glycero-3-phosphoethanolamine (n-C14:1) + H2O => sn-Glycero-3-phosphoethanolamine + H+ + tetradecenoate (n-C14:1) | cytosol | 3.1.1.5 | QAD_RS02000000219175 or QAD_RS02000000218945 or WP_009889231.1 or WP_009900330.1 | -
Lysophospholipase L1 (2-acylglycerophosphoethanolamine, n-C16:0) | 1-Acyl-sn-glycero-3-phosphoethanolamine (n-C16:0) + H2O => sn-Glycero-3-phosphoethanolamine + H+ + Hexadecanoate (n-C16:0) | cytosol | 3.1.1.5 | QAD_RS02000000219175 or WP_009889231.1 or QAD_RS02000000218945 or WP_009900330.1 | -
Lysophospholipase L1 (2-acylglycerophosphoethanolamine, n-C16:1) | 1-Acyl-sn-glycero-3-phosphoethanolamine (n-C16:1) + H2O => sn-Glycero-3-phosphoethanolamine + H+ + Hexadecenoate (n-C16:1) | cytosol | 3.1.1.5 | WP_009889231.1 or QAD_RS02000000218945 or QAD_RS02000000219175 or WP_009900330.1 | -
Lysophospholipase L1 (2-acylglycerophosphoethanolamine, n-C18:0) | 1-Acyl-sn-glycero-3-phosphoethanolamine (n-C18:0) + H2O => sn-Glycero-3-phosphoethanolamine + H+ + octadecanoate (n-C18:0) | cytosol | 3.1.1.5 | QAD_RS02000000219175 or QAD_RS02000000218945 or WP_009889231.1 or WP_009900330.1 | -
Lysophospholipase L1 (2-acylglycerophosphoethanolamine, n-C18:1) | 1-Acyl-sn-glycero-3-phosphoethanolamine (n-C18:1) + H2O => sn-Glycero-3-phosphoethanolamine + H+ + octadecenoate (n-C18:1) | cytosol | 3.1.1.5 | QAD_RS02000000219175 or WP_009889231.1 or QAD_RS02000000218945 or WP_009900330.1 | -
Lysophospholipase L1 (2-acylglycerophosphoglycerol, n-C12:0) | 1-Acyl-sn-glycero-3-phosphoglycerol (n-C12:0) + H2O => laurate + Glycerophosphoglycerol + H+ | cytosol | 3.1.1.5 | QAD_RS02000000219175 or QAD_RS02000000218945 or WP_009889231.1 or WP_009900330.1 | -
Glycerophosphodiester phosphodiesterase (Glycerophosphoglycerol) | Glycerophosphoglycerol + H2O => Glycerol 3-phosphate + Glycerol + H+ | cytosol | 3.1.4.46 | QAD_RS0208785 or WP_009889194.1 or QAD_RS0207040 or WP_009893217.1 | -
Lysophospholipase L1 (2-acylglycerophosphoglycerol, n-C14:0) | 1-Acyl-sn-glycero-3-phosphoglycerol (n-C14:0) + H2O => Glycerophosphoglycerol + H+ + tetradecanoate (n-C14:0) | cytosol | 3.1.1.5 | WP_009900330.1 or WP_009889231.1 or QAD_RS02000000218945 or QAD_RS02000000219175 | -
Lysophospholipase L1 (2-acylglycerophosphoglycerol, n-C14:1) | 1-Acyl-sn-glycero-3-phosphoglycerol (n-C14:1) + H2O => Glycerophosphoglycerol + H+ + tetradecenoate (n-C14:1) | cytosol | 3.1.1.5 | QAD_RS02000000218945 or WP_009889231.1 or QAD_RS02000000219175 or WP_009900330.1 | -
Lysophospholipase L1 (2-acylglycerophosphoglycerol, n-C16:0) | 1-Acyl-sn-glycero-3-phosphoglycerol (n-C16:0) + H2O => Glycerophosphoglycerol + H+ + Hexadecanoate (n-C16:0) | cytosol | 3.1.1.5 | WP_009889231.1 or QAD_RS02000000218945 or QAD_RS02000000219175 or WP_009900330.1 | -
Lysophospholipase L1 (2-acylglycerophosphoglycerol, n-C16:1) | 1-Acyl-sn-glycero-3-phosphoglycerol (n-C16:1) + H2O => Glycerophosphoglycerol + H+ + Hexadecenoate (n-C16:1) | cytosol | 3.1.1.5 | WP_009900330.1 or QAD_RS02000000219175 or QAD_RS02000000218945 or WP_009889231.1 | -
Lysophospholipase L1 (2-acylglycerophosphoglycerol, n-C18:0) | 1-Acyl-sn-glycero-3-phosphoglycerol (n-C18:0) + H2O => Glycerophosphoglycerol + H+ + octadecanoate (n-C18:0) | cytosol | 3.1.1.5 | WP_009900330.1 or QAD_RS02000000219175 or QAD_RS02000000218945 or WP_009889231.1 | -
Lysophospholipase L1 (2-acylglycerophosphoglycerol, n-C18:1) | 1-Acyl-sn-glycero-3-phosphoglycerol (n-C18:1) + H2O => Glycerophosphoglycerol + H+ + octadecenoate (n-C18:1) | cytosol | 3.1.1.5 | QAD_RS02000000219175 or QAD_RS02000000218945 or WP_009889231.1 or WP_009900330.1 | -
Lysophospholipase L2 (2-acylglycerophosphotidate, n-C12:0) | 2-dodecanoyl-sn-glycerol 3-phosphate + H2O => laurate + Glycerol 3-phosphate + 2 H+ | cytosol | 3.1.1.5 | WP_009900330.1 or WP_009889231.1 or QAD_RS02000000218945 or QAD_RS02000000219175 | -
Lysophospholipase L2 (2-acylglycerophosphotidate, n-C14:0) | 2-tetradecanoyl-sn-glycerol 3-phosphate + H2O => Glycerol 3-phosphate + 2 H+ + tetradecanoate (n-C14:0) | cytosol | 3.1.1.5 | WP_009900330.1 or QAD_RS02000000219175 or QAD_RS02000000218945 or WP_009889231.1 | -
Lysophospholipase L2 (2-acylglycerophosphotidate, n-C14:1) | 2-tetradec-7-enoyl-sn-glycerol 3-phosphate + H2O => Glycerol 3-phosphate + 2 H+ + tetradecenoate (n-C14:1) | cytosol | 3.1.1.5 | QAD_RS02000000219175 or WP_009889231.1 or QAD_RS02000000218945 or WP_009900330.1 | -
Lysophospholipase L2 (2-acylglycerophosphotidate, n-C16:0) | 2-hexadecanoyl-sn-glycerol 3-phosphate + H2O => Glycerol 3-phosphate + 2 H+ + Hexadecanoate (n-C16:0) | cytosol | 3.1.1.5 | WP_009900330.1 or QAD_RS02000000219175 or QAD_RS02000000218945 or WP_009889231.1 | -
Lysophospholipase L2 (2-acylglycerophosphotidate, n-C16:1) | 2-hexadec-9-enoyl-sn-glycerol 3-phosphate + H2O => Glycerol 3-phosphate + 2 H+ + Hexadecenoate (n-C16:1) | cytosol | 3.1.1.5 | WP_009889231.1 or QAD_RS02000000218945 or QAD_RS02000000219175 or WP_009900330.1 | -
Lysophospholipase L2 (2-acylglycerophosphotidate, n-C18:0) | 2-octadecanoyl-sn-glycerol 3-phosphate + H2O => Glycerol 3-phosphate + 2 H+ + octadecanoate (n-C18:0) | cytosol | 3.1.1.5 | WP_009900330.1 or QAD_RS02000000219175 or QAD_RS02000000218945 or WP_009889231.1 | -
Lysophospholipase L2 (2-acylglycerophosphotidate, n-C18:1) | 2-octadec-11-enoyl-sn-glycerol 3-phosphate + H2O => Glycerol 3-phosphate + 2 H+ + octadecenoate (n-C18:1) | cytosol | 3.1.1.5 | QAD_RS02000000219175 or QAD_RS02000000218945 or WP_009889231.1 or WP_009900330.1 | -
Lysophospholipase L2 (2-acylglycerophosphoethanolamine, n-C12:0) | 2-Acyl-sn-glycero-3-phosphoethanolamine (n-C12:0) + H2O => laurate + sn-Glycero-3-phosphoethanolamine + H+ | cytosol | 3.1.1.5 | WP_009900330.1 or QAD_RS02000000219175 or WP_009889231.1 or QAD_RS02000000218945 | -
Lysophospholipase L2 (2-acylglycerophosphoethanolamine, n-C14:0) | 2-Acyl-sn-glycero-3-phosphoethanolamine (n-C14:0) + H2O => sn-Glycero-3-phosphoethanolamine + H+ + tetradecanoate (n-C14:0) | cytosol | 3.1.1.5 | WP_009900330.1 or QAD_RS02000000219175 or WP_009889231.1 or QAD_RS02000000218945 | -
Lysophospholipase L2 (2-acylglycerophosphoethanolamine, n-C14:1) | 2-Acyl-sn-glycero-3-phosphoethanolamine (n-C14:1) + H2O => sn-Glycero-3-phosphoethanolamine + H+ + tetradecenoate (n-C14:1) | cytosol | 3.1.1.5 | WP_009889231.1 or QAD_RS02000000218945 or QAD_RS02000000219175 or WP_009900330.1 | -
Lysophospholipase L2 (2-acylglycerophosphoethanolamine, n-C16:0) | 2-Acyl-sn-glycero-3-phosphoethanolamine (n-C16:0) + H2O => sn-Glycero-3-phosphoethanolamine + H+ + Hexadecanoate (n-C16:0) | cytosol | 3.1.1.5 | QAD_RS02000000218945 or WP_009889231.1 or QAD_RS02000000219175 or WP_009900330.1 | -
Lysophospholipase L2 (2-acylglycerophosphoethanolamine, n-C16:1) | 2-Acyl-sn-glycero-3-phosphoethanolamine (n-C16:1) + H2O => sn-Glycero-3-phosphoethanolamine + H+ + Hexadecenoate (n-C16:1) | cytosol | 3.1.1.5 | WP_009900330.1 or QAD_RS02000000218945 or WP_009889231.1 or QAD_RS02000000219175 | -
Lysophospholipase L2 (2-acylglycerophosphoethanolamine, n-C18:0) | 2-Acyl-sn-glycero-3-phosphoethanolamine (n-C18:0) + H2O => sn-Glycero-3-phosphoethanolamine + H+ + octadecanoate (n-C18:0) | cytosol | 3.1.1.5 | QAD_RS02000000219175 or WP_009889231.1 or QAD_RS02000000218945 or WP_009900330.1 | -
Lysophospholipase L2 (2-acylglycerophosphoethanolamine, n-C18:1) | 2-Acyl-sn-glycero-3-phosphoethanolamine (n-C18:1) + H2O => sn-Glycero-3-phosphoethanolamine + H+ + octadecenoate (n-C18:1) | cytosol | 3.1.1.5 | WP_009900330.1 or QAD_RS02000000219175 or QAD_RS02000000218945 or WP_009889231.1 | -
Lysophospholipase L2 (2-acylglycerophosphoglycerol, n-C12:0) | 2-Acyl-sn-glycero-3-phosphoglycerol (n-C12:0) + H2O => laurate + Glycerophosphoglycerol + H+ | cytosol | 3.1.1.5 | QAD_RS02000000219175 or QAD_RS02000000218945 or WP_009889231.1 or WP_009900330.1 | -
Lysophospholipase L2 (2-acylglycerophosphoglycerol, n-C14:0) | 2-Acyl-sn-glycero-3-phosphoglycerol (n-C14:0) + H2O => Glycerophosphoglycerol + H+ + tetradecanoate (n-C14:0) | cytosol | 3.1.1.5 | QAD_RS02000000219175 or WP_009889231.1 or QAD_RS02000000218945 or WP_009900330.1 | -
Lysophospholipase L2 (2-acylglycerophosphoglycerol, n-C14:1) | 2-Acyl-sn-glycero-3-phosphoglycerol (n-C14:1) + H2O => Glycerophosphoglycerol + H+ + tetradecenoate (n-C14:1) | cytosol | 3.1.1.5 | WP_009900330.1 or QAD_RS02000000219175 or WP_009889231.1 or QAD_RS02000000218945 | -
Lysophospholipase L2 (2-acylglycerophosphoglycerol, n-C16:0) | 2-Acyl-sn-glycero-3-phosphoglycerol (n-C16:0) + H2O => Glycerophosphoglycerol + H+ + Hexadecanoate (n-C16:0) | cytosol | 3.1.1.5 | WP_009900330.1 or QAD_RS02000000218945 or WP_009889231.1 or QAD_RS02000000219175 | -
Lysophospholipase L2 (2-acylglycerophosphoglycerol, n-C16:1) | 2-Acyl-sn-glycero-3-phosphoglycerol (n-C16:1) + H2O => Glycerophosphoglycerol + H+ + Hexadecenoate (n-C16:1) | cytosol | 3.1.1.5 | WP_009889231.1 or QAD_RS02000000218945 or QAD_RS02000000219175 or WP_009900330.1 | -
Lysophospholipase L2 (2-acylglycerophosphoglycerol, n-C18:0) | 2-Acyl-sn-glycero-3-phosphoglycerol (n-C18:0) + H2O => Glycerophosphoglycerol + H+ + octadecanoate (n-C18:0) | cytosol | 3.1.1.5 | QAD_RS02000000219175 or QAD_RS02000000218945 or WP_009889231.1 or WP_009900330.1 | -
Lysophospholipase L2 (2-acylglycerophosphoglycerol, n-C18:1) | 2-Acyl-sn-glycero-3-phosphoglycerol (n-C18:1) + H2O => Glycerophosphoglycerol + H+ + octadecenoate (n-C18:1) | cytosol | 3.1.1.5 | WP_009900330.1 or QAD_RS02000000219175 or QAD_RS02000000218945 or WP_009889231.1 | -
Phosphoethanolamine Cytidyltransferase | CTP + O-phosphonatoethanaminium(1-) + H+ => CDP-ethanolamine(1-) + Diphosphate | cytosol | 2.7.7.14 | QAD_RS0212890 | -
Alkyl Acylglycerol Phosphoethanolamine Transferase | 1-alkyl 2-acylglycerol + CDP-ethanolamine(1-) + H+ => 1-alkyl 2-acylglycerol 3-phosphoethanolamine + CMP + H2O | cytosol | - | QAD_RS0213550 or WP_021359537.1 | -
S-Adenosyl-L-Methionine:Ethanolamine-Phosphate N-Methyltransferase | S-Adenosyl-L-methionine + O-phosphonatoethanaminium(1-) <=> N-methylethanolaminium phosphate(1-) + S-Adenosyl-L-homocysteine + H+ | cytosol | 2.1.1.103 | WP_009891947.1 | -
CTP:N-methylethanolamine-phosphate cytidylyltransferase | N-methylethanolaminium phosphate(1-) + CTP + H+ <=> CDP-N-methylethanolamine + Diphosphate | cytosol | - | QAD_RS0200710 or WP_009892539.1 | -